Phenylalanine metabolism in Lacticaseibacillus rhamnosus
Subsystem of Lactobacillus rhamnosus strain Lrh8 (Tjmoutinho/Lactobacillus), a genome-scale metabolic model of Lacticaseibacillus rhamnosus. It holds 3 reactions and 7 genes.
The model file names no subsystems; reactions are grouped by the subsystem or pathway that their identifiers have in BiGG, VMH, KEGG or MetaCyc, so a group may be only a fragment of its pathway.

reaction | equation | compartment | EC | gene rule | PMID
rxn01843_c: 2-phenylacetamide amidohydrolase | H2O + H+ + 2-Phenylacetamide <=> NH3 + PACT | cytosol | 3.5.1.4 | 47715_._138_._peg_._1446 | -
rxn00171_c: acetaldehyde:NAD+ oxidoreductase (CoA-acetylating) | NAD + CoA + Acetaldehyde <=> NADH + Acetyl-CoA + H+ | cytosol | 1.2.1.10 | 47715_._138_._peg_._1225 | -
rxn00493_c: L-Phenylalanine:2-oxoglutarate aminotransferase | 2-Oxoglutarate + L-Phenylalanine <=> L-Glutamate + Phenylpyruvate | cytosol | 2.6.1.1, 2.6.1.5, 2.6.1.57 | (47715_._138_._peg_._2704 or 47715_._138_._peg_._2929 or 47715_._138_._peg_._2930) or (47715_._138_._peg_._682 or 47715_._138_._peg_._691) | -